Metabolite Repair in an organism or community that the file does not name
Subsystem of SRR9205536.asm1 (Gibbons-Lab/2021_microbiome_course_data), a genome-scale metabolic model of an organism or community that the file does not name. It holds 8 reactions and 1 gene.
The model file names no subsystems; reactions are grouped by the subsystem or pathway that their identifiers have in BiGG, VMH, KEGG or MetaCyc, so a group may be only a fragment of its pathway.

reaction | equation | compartment | EC | gene rule | PMID
NADHHR: NADH hydratase | H2O + NADH => (R)-NADHX | cytosol | - | k141_50_29 (can also be spontaneous) | -
NADHXE: NADHX epimerase | Adenosine 5'-(3-{5-[(2S)-5-carbamoyl-2-hydroxy-3,4-dihydropyridin-1-yl]-5-deoxy-?-D-ribofuranosyl} dihydrogen diphosphate) <=> (R)-NADHX | cytosol | - | - | -
NADHHS: NADH hydratase | H2O + NADH => Adenosine 5'-(3-{5-[(2S)-5-carbamoyl-2-hydroxy-3,4-dihydropyridin-1-yl]-5-deoxy-?-D-ribofuranosyl} dihydrogen diphosphate) | cytosol | - | k141_50_29 (can also be spontaneous) | -
NADHXD: NADHX dehydratase | ADP + Adenosine 5'-(3-{5-[(2S)-5-carbamoyl-2-hydroxy-3,4-dihydropyridin-1-yl]-5-deoxy-?-D-ribofuranosyl} dihydrogen diphosphate) => AMP + H+ + NADH + Phosphate | cytosol | - | - | -
NADPHHR: NADPH hydratase | H2O + NADPH => (R)-NADPHX | cytosol | - | k141_50_29 (can also be spontaneous) | -
NADPHXE: NADPHX epimerase | (R)-NADPHX <=> (S)-NADPHX | cytosol | - | - | -
NADPHXD: NADPHX dehydratase | ADP + (S)-NADPHX => AMP + H+ + NADPH + Phosphate | cytosol | - | - | -
NADPHHS: NADPH hydratase | H2O + NADPH => (S)-NADPHX | cytosol | - | k141_50_29 (can also be spontaneous) | -